Lysine degradation in Geobacter metallireducens GS-15
Subsystem of KBase model GCF_000012925.1, a genome-scale metabolic model of Geobacter metallireducens GS-15. It holds 3 reactions and 6 genes.
The model file names no subsystems; reactions are grouped by the subsystem or pathway that their identifiers have in BiGG, VMH, KEGG or MetaCyc, so a group may be only a fragment of its pathway.

1. 6-Amino-2-oxohexanoate cyclation
   2-Oxo-6-aminocaproate -> H2O + H+ + delta1-Piperideine-2-carboxylate  (cytosol)

2. L-Lysine 2,3-aminomutase, EC 5.4.3.2
   L-Lysine <-> L-beta-Lysine  (cytosol)
   Genes: GMET_RS09265

3. Butanoyl-CoA:(acceptor) 2,3-oxidoreductase, EC 1.3.1.44, 1.3.8.1
   NADH + H+ + Crotonyl-CoA -> NAD + Butyryl-CoA  (cytosol)
   Genes: GMET_RS16575 and GMET_RS07670 and GMET_RS08605 and GMET_RS08630 and GMET_RS16570

Genes: GMET_RS09265, GMET_RS16575, GMET_RS07670, GMET_RS08605, GMET_RS08630, GMET_RS16570